Glycine, serine and threonine metabolism in Homo sapiens
Subsystem of blankName (QuantitativeBiology/ai-hackathon-humangem), a genome-scale metabolic model of Homo sapiens. It holds 63 reactions and 59 genes.

reaction | equation | compartment | EC | gene rule | PMID
MAR00457: ATP:(R)-glycerate 3-phosphotransferase | ATP + glycerate -> 3-phospho-D-glycerate + ADP + H+ | cytosol | 2.7.1.31 | GLYCTK | 16753811, 216417, 2537226, 6252205
MAR03839: 3-Phospho-D-glycerate:NAD+ 2-oxidoreductase | 3-phospho-D-glycerate + NAD+ <-> 3-phosphonooxypyruvate + H+ + NADH | cytosol | 1.1.1.95 | PHGDH or UBAC2 | 14645240
MAR03841: 3-Phosphoserine:2-oxoglutarate aminotransferase | 3-phosphonooxypyruvate + glutamate <-> 3-phosphoserine + AKG | cytosol | 2.6.1.52 | PSAT1 | 12633500, 6089514
MAR03843: O-phospho-L-serine phosphohydrolase | 3-phosphoserine + H2O -> Pi + serine | cytosol | 3.1.3.3 | VPS29 or PSPH | 4307821
MAR03845: 5,10-Methylenetetrahydrofolate:glycine hydroxymethyltransferase | serine + THF <-> 5,10-methylene-THF + glycine + H2O | cytosol | 2.1.2.1 | SHMT1 | 10762066, 6821365, 8505317
MAR03901: S-Adenosyl-L-methionine:glycine N-methyltransferase | glycine + SAM -> H+ + SAH + sarcosine | cytosol | 2.1.1.20 | GNMT | 9597750
MAR04700: N,N-dimethylglycine,5,6,7,8-tetrahydrofolate:electron-transferflavoprotein oxidoreductase (demethylating,5,10-methylenetetrahydrofolate-forming) | formaldehyde + H+ + NADPH + sarcosine <-> dimethylglycine + H2O + NADP+ | cytosol | 1.5.8.4 | PDPR or DMGDH | -
MAR04582: L-Arginine:glycine amidinotransferase | arginine + glycine <-> guanidinoacetate + ornithine | cytosol | 2.1.4.1 | GATM | 15465786, 9148748
MAR11555: Formation of Hexanoyl-Glycine | glycine + hexanoyl-CoA -> CoA + H+ + Hexanoyl-Glycine | cytosol | 2.3.1.13 | GLYAT | 500826, 8283379, 22133302, 8725270
MAR11562: Formation of Suberyl-Glycine | glycine + Suberyl Coenzyme A -> CoA + H+ + Suberyl-Glycine | cytosol | 2.3.1.13 | GLYAT | 2775902, 947635
MAR03883: L-serine ammonia-lyase | serine -> H+ + NH3 + pyruvate | cytosol | 4.3.1.17, 4.3.1.19 | SDS or SDSL or SRR | 4433562
MAR04198: L-Serine:pyruvate aminotransferase | pyruvate + serine -> alanine + hydroxypyruvate | cytosol | 2.6.1.51 | AGXT | 10347152, 6469715
MAR04199 | H2O + N-acetyl-L-alanine <-> acetate + alanine | cytosol | 3.5.1.14 | ACY1 | 9518469
MAR04937 | alanine + GSH <-> cys-gly + gamma-L-glutamyl-L-alanine | cytosol | 2.3.2.2 | GGT5 or GGT1 or GGTLC2 or GGT7 or GGT6 or GGTLC3 | 7892271, 7892271, 7892271, 7892271, 7892271, 7892271, 7892271, 7892271, 7892271, 7892271
MAR04466: hydroxypyruvate aldose-ketose-isomerase | hydroxypyruvate -> 2-hydroxy-3-oxopropanoate | cytosol | 5.3.1.22 | HYI | -
MAR04200: L-serine hydro-lyase | serine -> dehydroalanine + H2O | cytosol | 4.3.1.17, 4.3.1.19 | SDS or SDSL or SRR | 4433562
MAR03974: 2-aminoacrylate aminohydrolase | dehydroalanine + H2O -> H+ + NH3 + pyruvate | cytosol | 4.3.1.17, 4.3.1.19 | SDS or SDSL or SRR | 15618015, 4156834
MAR00460: ATP:(R)-glycerate 3-phosphotransferase | ATP + glycerate -> 3-phospho-D-glycerate + ADP + H+ | mitochondria | 2.7.1.31 | GLYCTK | 16753811, 216417, 2537226, 6252205
MAR03750 | CoA + H+ + isobutyrylglycine <-> glycine + isobutyryl-CoA | mitochondria | 2.3.1.13 | GLYAT or GLYATL2 or GLYATL1 | 3707752
MAR03771 | CoA + H+ + isovalerylglycine <-> glycine + isovaleryl-CoA | mitochondria | 2.3.1.13 | GLYAT or GLYATL2 or GLYATL1 | 3707752
MAR03772 | 3-methylcrotonoylglycine + CoA + H+ <-> 3-methylcrotonyl-CoA + glycine | mitochondria | 2.3.1.13 | GLYAT or GLYATL2 or GLYATL1 | 657530, 11406611
MAR03770: 3-methylbutanoyl-CoA:electron-transfer flavoprotein 2,3-oxidoreductase | 3-methylcrotonyl-CoA + FADH2 <-> FAD + isovaleryl-CoA | mitochondria | 1.3.8.4, 1.3.8.5 | IVD or ACADSB | 3597357, 9214289
MAR03782 | 2-methylbutyryl-CoA + glycine <-> 2-methylbutyrylglycine + CoA + H+ | mitochondria | 2.3.1.13 | GLYAT or GLYATL2 or GLYATL1 | 3707752
MAR03847: Acetyl-CoA:glycine C-acetyltransferase | CoA + L-2-amino-3-oxobutanoic acid <-> acetyl-CoA + glycine | mitochondria | 2.3.1.29 | GCAT | -
MAR03794 | CoA + H+ + N-acetyl-L-alanine <-> acetyl-CoA + alanine | mitochondria | 2.3.1.1 | NAGS | 12594532, 12459178
MAR10357: Acetylation of Glycine | acetyl-CoA + glycine -> CoA + H+ + Acetyl-Glycine | mitochondria | - | - | 24816252
MAR10403: Acetylation of Threonine | acetyl-CoA + threonine -> CoA + H+ + Acetyl-Threonine | mitochondria | - | - | 24816252
MAR10444: Acetylation of Homoserine | acetyl-CoA + homoserine -> CoA + H+ + Acetylhomoserine | mitochondria | - | - | 24816252
MAR04788: L-Alanine:glyoxylate aminotransferase | alanine + glyoxalate -> glycine + pyruvate | mitochondria | 2.6.1.44 | AGXT2 or AGXT | -
MAR03939 | 2-amino-3-oxoadipate + CoA <-> glycine + succinyl-CoA | mitochondria | 2.3.1.37 | ALAS1 or ALAS2 or CPNE7 | 7592562
MAR04742: succinyl-CoA:glycine C-succinyltransferase (decarboxylating) | glycine + H+ + succinyl-CoA -> 5-aminolevulinate + CO2 + CoA | mitochondria | 2.3.1.37 | ALAS1 or ALAS2 or CPNE7 | 7592562
MAR04792: 5,10-Methylenetetrahydrofolate:glycine hydroxymethyltransferase | 5,10-methylene-THF + glycine + H2O <-> serine + THF | mitochondria | 2.1.2.1 | SHMT2 | 10762066, 6821365, 8505317
MAR08434 | S-aminomethyldihydrolipoamide [mitochondria] + THF [mitochondria] -> [protein]-N6-(dihydrolipoyl)lysine [cytosol] + 5,10-methylene-THF [mitochondria] + H+ [mitochondria] + NH3 [mitochondria] | several | 1.8.1.4, 2.1.2.10 | GCSH and AMT | 24798336
MAR08433 | [protein]-N6-(lipoyl)lysine [cytosol] + glycine [mitochondria] + H+ [mitochondria] -> CO2 [mitochondria] + S-aminomethyldihydrolipoamide [mitochondria] | several | 1.8.1.4, 2.1.2.10 | GCSH and GLDC | 24798336
MAR11502: Formation of Propionyl-Glycine | glycine + propanoyl-CoA <-> CoA + H+ + Propionyl-Glycine | mitochondria | 2.3.1.13 | GLYAT | -
MAR11509: Formation of Tiglylglycine | glycine + tiglyl-CoA <-> CoA + H+ + Tiglyl Glycine | mitochondria | 2.3.1.13 | GLYAT | -
MAR03752 | FADH2 + methacrylyl-CoA <-> FAD + isobutyryl-CoA | mitochondria | 1.3.8.5, 1.3.8.1, 1.3.99.12 | ACADS or ACADSB | 12855692, 6401712, 6874697, 3597357
MAR03784 | 2-methylbutyryl-CoA + FAD <-> FADH2 + tiglyl-CoA | mitochondria | 1.3.8.5, 1.3.8.1, 1.3.99.12 | ACADS or ACADSB | 6401712
MAR03849: sarcosine:oxygen oxidoreductase (demethylating) | FAD + H2O + sarcosine -> FADH2 + formaldehyde + glycine | peroxisome | 1.5.3.1, 1.5.99.1 | SARDH or PIPOX | -
MAR04789: glycine:oxygen oxidoreductase (deaminating) | FAD + glycine + H2O -> FADH2 + glyoxalate + H+ + NH3 | peroxisome | 1.4.3.3 | DAO | -
MAR04791: L-Alanine:glyoxylate aminotransferase | alanine + glyoxalate -> glycine + pyruvate | peroxisome | 2.6.1.44 | AGXT | -
MAR04467: L-Serine:pyruvate aminotransferase | pyruvate + serine -> alanine + hydroxypyruvate | peroxisome | 2.6.1.51 | AGXT | -
MAR03852: aminoacetone:oxygen oxidoreductase(deaminating) | aminoacetone + H2O + O2 -> H+ + H2O2 + methylglyoxal + NH3 | cytosol | 1.4.3.21 | AOC3 | -
MAR03856: (R)-Lactaldehyde:NAD+ oxidoreductase | H+ + methylglyoxal + NADH -> D-lactaldehyde + NAD+ | cytosol | 1.1.1.79, 1.1.1.81 | GRHPR | -
MAR03860 | H+ + L-2-amino-3-oxobutanoic acid -> aminoacetone + CO2 | mitochondria | - | - | -
MAR04584 | ATP + creatine <-> ADP + creatine-phosphate + H+ | cytosol | 2.7.3.2 | CKM or CKMT2 or CKB or CKMT1A or CKMT1B | -
MAR04696 | choline + NAD+ -> betaine_aldehyde + H+ + NADH | cytosol | 1.1.99.1 | CHDH | -
MAR04697: p-cumic alcohol:NAD+ oxidoreductase | betaine_aldehyde + H2O + NAD+ -> betaine + 2 H+ + NADH | cytosol | 1.2.1.8 | ALDH7A1 | 10505788, 7646513
MAR04699: Trimethylaminoacetate:L-homosysteine S-methyltransferase | betaine + homocysteine -> dimethylglycine + methionine | cytosol | 2.1.1.5 | BHMT2 or BHMT | -
MAR04698: p-Cumic alcohol:NADP+ oxidoreductase | betaine_aldehyde + H2O + NADP+ -> betaine + 2 H+ + NADPH | cytosol | 1.2.1.8 | ALDH7A1 | 10505788, 7646513
MAR06409: Dihydrolipoamide:NAD+ oxidoreductase | H+ + lipoamide + NADH <-> dihydrolipoamide + NAD+ | mitochondria | 1.8.1.4, 2.1.2.10 | DLD | 2643922
MAR08439 | dimethylglycine + FAD + H2O -> FADH2 + formaldehyde + sarcosine | mitochondria | 1.5.8.4 | DMGDH | -
MAR08441 | choline + FAD -> betaine_aldehyde + FADH2 | mitochondria | 1.1.99.1 | CHDH | -
MAR08440: p-cumic alcohol:NAD+ oxidoreductase | betaine_aldehyde + H2O + NAD+ -> betaine + 2 H+ + NADH | mitochondria | 1.2.1.8 | ALDH7A1 | -
MAR09718: ATP:L-homoserine O-phosphotransferase | ATP + homoserine -> ADP + H+ + O-phospho-L-homoserine | cytosol | 2.7.1.39 | - | -
MAR09486: O-phospho-L-homoserine phosphate-lyase (adding water | H2O + O-phospho-L-homoserine -> Pi + threonine | cytosol | 4.2.3.1 | THNSL1 | -
MAR04284: L-threonine acetaldehyde-lyase (glycine-forming) | threonine -> acetaldehyde + glycine | cytosol | - | - | -
MAR04348: L-threonine ammonia-lyase (2-oxobutanoate-forming) | threonine -> 2-oxobutyrate + H+ + NH3 | cytosol | 4.3.1.19 | SDS or SDSL | -
MAR08442 | 2-oxobutyrate + CoA + NAD+ -> CO2 + NADH + propanoyl-CoA | cytosol | 1.2.7.2 | - | -
MAR05392: Tetrahydrofolate:L-glutamate gamma-ligase (ADP-forming) | 6 ATP + 6 glutamate + THF -> 6 ADP + 6 H+ + 6 Pi + THF-hexaglutamate | cytosol | 6.3.2.17 | FPGS | 16859665, 2645826, 2695555, 7027025, 7142207
MAR05393: tetrahydropteroyl-poly-gamma-glutamate gamma-glutamylhydrolase | 6 H2O + THF-hexaglutamate -> 6 glutamate + THF | cytosol | 3.4.19.9 | GGH | 12909365, 16859665, 17171578
MAR07702: glycolate:NADP+ oxidoreductase | glyoxalate + H+ + NADPH <-> glycolate + NADP+ | cytosol | 1.1.1.79, 1.1.1.81 | GRHPR | -
MAR07703: glycolate:oxygen 2-oxidoreductase | glycolate + O2 -> glyoxalate + H2O2 | cytosol | 1.1.3.15 | HAO1 or HAO2 | -